De Novo Triacylglycerol Biosynthesis TG(20:0/20:5(5Z,8Z,11Z,14Z,17Z)/20:0) (SMP0152997, PW154666)

Organism: Bos taurus
Category: Metabolite Pathway / Metabolic
Propagated by homology from SMP0019409

Summary:
A triglyceride (TG, triacylglycerol, TAG, or triacylglyceride) is an ester derived from glycerol and three fatty acids. Triglycerides are the main constituents of body fat in humans and other animals, as well as vegetable fat. They are also present in the blood to enable the bidirectional transference of adipose fat and blood glucose from the liver, and are a major component of human skin oils. (Wikipedia) De novo biosynthesis of triglycerides is also known as the phosphatidic acid pathway, and it is mainly associated with the liver and adipose tissue. All membrane-localized enzymes are coloured dark green in the image. First, dihydroxyacetone phosphate (or glycerone phosphate) from glycolysis is used by the cytosolic enzyme glycerol-3-phosphate dehydrogenase [NAD(+)] to synthesize sn-glycerol 3-phosphate. Second, the mitochondrial outer membrane enzyme glycerol-3-phosphate acyltransferase esterifies an acyl-group to the sn-1 position of sn-glycerol 3-phosphate to form 1-acyl-sn-glycerol 3-phosphate (lysophosphatidic acid or LPA). The next three steps are localized to the endoplasmic reticulum membrane. The enzyme 1-acyl-sn-glycerol-3-phosphate acyltransferase converts LPA into phosphatidic acid (1,2-diacyl-sn-glycerol 3-phosphate) by esterifying an acyl-group to the sn-2 position of the glycerol backbone. Next, magnesium-dependent phosphatidate phosphatase catalyzes the conversion of phosphatidic acid into diacylglycerol. Last, the enzyme diacylglycerol O-acyltransferase synthesizes triacylglycerol from diacylglycerol and a fatty acyl-CoA.

Proteins:
Glycerol-3-phosphate dehydrogenase [NAD(+)], cytoplasmic (GPD1, Q5EA88)

Metabolites:
Coenzyme A; DG(20:0/20:5(5Z,8Z,11Z,14Z,17Z)/0:0); Dihydroxyacetone phosphate; Eicosanoyl-CoA; Eicosapentaenoyl-CoA; Glycerol 3-phosphate; Hydrogen Ion; LysoPA(20:0/0:0); NAD; NADH; PA(20:0/20:5(5Z,8Z,11Z,14Z,17Z)); Phosphate; TG(20:0/20:5(5Z,8Z,11Z,14Z,17Z)/20:0); Water

Reactions among these elements:
1. Dihydroxyacetone phosphate + NADH => Glycerol 3-phosphate + NAD; catalysed by Glycerol-3-phosphate dehydrogenase [NAD(+)], cytoplasmic (GPD1)
2. Eicosanoyl-CoA + Glycerol 3-phosphate => Coenzyme A + LysoPA(20:0/0:0); catalysed by Glycerol-3-phosphate acyltransferase (GNPAT)
3. LysoPA(20:0/0:0) + Eicosapentaenoyl-CoA => Coenzyme A + PA(20:0/20:5(5Z,8Z,11Z,14Z,17Z)); catalysed by 1-Acyl-sn-glycerol-3-phosphate acyltransferase (AGPAT1)
4. PA(20:0/20:5(5Z,8Z,11Z,14Z,17Z)) + Water => DG(20:0/20:5(5Z,8Z,11Z,14Z,17Z)/0:0) + Phosphate; catalysed by Phosphatidate phosphatase
5. DG(20:0/20:5(5Z,8Z,11Z,14Z,17Z)/0:0) + Eicosanoyl-CoA => TG(20:0/20:5(5Z,8Z,11Z,14Z,17Z)/20:0) + Coenzyme A; catalysed by Diacylglycerol O-acyltransferase

References:
PMID 16305752, PMID 16276094, PMID 11860120, PMID 19393038, PMID 11827942, PMID 12077321